Eicosanoid metabolism in Homo sapiens
Subsystem of blankName (saracardoso/Metabolic_Models), a genome-scale metabolic model of Homo sapiens. It holds 30 reactions and 32 genes.

1. MAR08545, EC 1.13.11.-
   arachidonate + O2 => 12(R)-HPETE  (cytosol)
   Genes: ALOX12B

2. MAR08546
   (13E)-11alpha-hydroxy-9,15-dioxoprost-13-enoate + H+ + NADPH <=> NADP+ + prostaglandin E1  (cytosol)
   Genes: DHRS4 or CBR1 or CBR3

3. MAR08547
   H2O + leukotriene C4 => glycine + leukotriene F4  (cytosol) Closed in the default model.

4. MAR08552
   H2O + LTD4 <=> glycine + leukotriene E4  (cytosol)

5. MAR08549
   H2O + leukotriene F4 <=> glutamate + leukotriene E4  (cytosol)

6. MAR08550, EC 4.4.1.20
   GSH + leukotriene A4 => leukotriene C4  (endoplasmic reticulum)
   Genes: LTC4S Closed in the default model.

7. MAR08548, EC 2.3.2.2
   H2O + leukotriene C4 => glutamate + LTD4  (endoplasmic reticulum)
   Genes: GGT5 or GGT1 or GGTLC2 or GGT7 or GGT2P or GGTLC1 or GGT6 Closed in the default model.

8. MAR08554, EC 1.14.14.1
   arachidonate + H+ + NADPH + O2 => 12-hydroxy-arachidonate + H2O + NADP+  (endoplasmic reticulum)
   Genes: CYP2F1

9. MAR08555, EC 1.14.14.1
   arachidonate + H+ + NADPH + O2 => 18-hydroxy-arachidonate + H2O + NADP+  (endoplasmic reticulum)
   Genes: CYP4F8

10. MAR08556, EC 1.14.14.1
   arachidonate + H+ + NADPH + O2 => 10-HETE + H2O + NADP+  (endoplasmic reticulum)
   Genes: CYP4F12

11. MAR08557, EC 1.14.99.1
   arachidonate + H+ + NADPH + 2 O2 => H2O + NADP+ + prostaglandin H2  (cytosol)
   Genes: PTGS2 or PTGS1 Closed in the default model.

12. MAR08558, EC 1.14.99.1
   arachidonate + H+ + NADPH + 2 O2 => H2O + NADP+ + prostaglandin H2  (endoplasmic reticulum)
   Genes: PTGS2 or PTGS1 Closed in the default model.

13. MAR08559, EC 5.3.99.2
   prostaglandin D2 => prostaglandin H2  (endoplasmic reticulum)
   Genes: PTGDS or HPGDS Closed in the default model.

14. MAR08560, EC 5.3.99.3
   prostaglandin E2 => prostaglandin H2  (endoplasmic reticulum)
   Genes: PTGES3 or PTGES2 or PTGES Closed in the default model.

15. MAR08561
   20-OH-LTB4 + O2 => 20-COOH-LTB4 + H+ + H2O  (endoplasmic reticulum) Closed in the default model.

16. Cytochrome P450 Leukotriene B4
   20-OH-LTB4 + NADPH + 1.5 O2 => 20-COOH-LTB4 + 2 H2O + NADP+  (endoplasmic reticulum)
   Evidence: PMID 11160764, 2172735, 3001504 Closed in the default model.

17. RE2078M
   prostaglandin E2 => H2O + prostaglandin A2  (mitochondria)
   Evidence: PMID 10200320, 234423 Closed in the default model.

18. Long-Chain-Fatty-Acid- Coenzyme A Ligase, EC 6.2.1.3
   6,7-dihydro-5-oxo-12-epi-LTB4 + ATP + CoA <=> 5-oxo-12(R)-hydroxy-eicosa-(8E,10E,14Z)-trienoyl-CoA + AMP + PPi  (mitochondria)
   Genes: ACSL4 or ACSL3 or ACSL1 or ACSL6 or ACSL5
   Evidence: PMID 9784915

19. Long-Chain-Fatty-Acid- Coenzyme A Ligase, EC 6.2.1.3
   6,7-dihydro-5-oxo-12-epi-LTB4 + ATP + CoA => 5-oxo-12(R)-hydroxy-eicosa-(8E,10E,14Z)-trienoyl-CoA + AMP + PPi  (endoplasmic reticulum)
   Genes: ACSL4 or ACSL3 or SLC27A2 or ACSL1 or ACSL6 or ACSL5
   Evidence: PMID 9784915 Closed in the default model.

20. Long-Chain-Fatty-Acid- Coenzyme A Ligase, EC 6.2.1.3
   6,7-dihydro-5-oxo-12-epi-LTB4 + ATP + CoA <=> 5-oxo-12(R)-hydroxy-eicosa-(8E,10E,14Z)-trienoyl-CoA + AMP + PPi  (peroxisome)
   Genes: ACSL4 or ACSL3 or SLC27A2 or ACSL1 or ACSL6 or ACSL5
   Evidence: PMID 9784915

21. RE3421R
   prostaglandin J2 => delta-12-prostaglandin J2  (endoplasmic reticulum)
   Evidence: PMID 11786541, 8521498 Closed in the default model.

22. Leukotriene-B4 20-Monooxygenase, EC 1.14.13.30
   10,11-dihydro-12-epi-LTB4 + H+ + NADPH + O2 => 20-OH-10,11-dihydro-LTB4 + H2O + NADP+  (cytosol)
   Evidence: PMID 8244977, 9862787

23. Leukotriene-B4 20-Monooxygenase, EC 1.14.13.30
   H+ + NADPH + O2 + 10,11-dihydro-12-epi-LTB4 => 20-OH-10,11-dihydro-LTB4 + H2O + NADP+  (endoplasmic reticulum)
   Genes: CYP4F22 or CYP4F2 or CYP4F3
   Evidence: PMID 8244977, 9862787 Closed in the default model.

24. Long-Chain-Fatty-Acid- Coenzyme A Ligase, EC 6.2.1.3
   10,11-dihydro-12-epi-LTB4 + ATP + CoA <=> 10,11-dihydro-LTB4-CoA + AMP + PPi  (mitochondria)
   Genes: ACSL4 or ACSL3 or ACSL1 or ACSL6 or ACSL5
   Evidence: PMID 9784915

25. Long-Chain-Fatty-Acid- Coenzyme A Ligase, EC 6.2.1.3
   ATP + CoA + 10,11-dihydro-12-epi-LTB4 => 10,11-dihydro-LTB4-CoA + AMP + PPi  (endoplasmic reticulum)
   Genes: ACSL4 or ACSL3 or SLC27A2 or ACSL1 or ACSL6 or ACSL5
   Evidence: PMID 9784915 Closed in the default model.

26. Long-Chain-Fatty-Acid- Coenzyme A Ligase, EC 6.2.1.3
   10,11-dihydro-12-epi-LTB4 + ATP + CoA <=> 10,11-dihydro-LTB4-CoA + AMP + PPi  (peroxisome)
   Genes: ACSL4 or ACSL3 or SLC27A2 or ACSL1 or ACSL6 or ACSL5
   Evidence: PMID 9784915

27. RE3452C
   3 arachidonate + 5 H+ + 5 O2- => 3 12-peroxy-(5Z,8Z,10E,14Z)-eicosatetraenoate + 4 H2O  (cytosol)
   Evidence: PMID 2123555

28. RE3490C, EC 3.1.2.2
   15(S)-HPETE => 15(S)-HEPE + H2O  (cytosol)
   Evidence: PMID 11034610 Closed in the default model.

29. Formation of 15-Keto-Prostaglandin F2A, EC 1.1.1.141, 1.1.1.196
   NAD+ + prostaglandin F2alpha <=> H+ + NADH + 15-Keto-Prostaglandin F2A  (cytosol)
   Genes: HPGD
   Evidence: PMID 21962087

30. Formation of Thromboxane B2
   H2O + thromboxane A2 => thromboxane B2  (cytosol)
   Evidence: PMID 21962087 Closed in the default model.